KBase model GCF_000953655.1: Propanoate metabolism
Organism: Legionella hackeliae
9 reactions and 9 genes.
The model file names no subsystems; reactions are grouped by the subsystem or pathway that their identifiers have in BiGG, VMH, KEGG or MetaCyc, so a group may be only a fragment of its pathway.

1. 2-Methyl-3-oxopropanoate:NAD+ oxidoreductase (CoA-propanoylating), EC 1.2.1.27
   NAD + CoA + 3-Oxo-2-methylpropanoate <-> NADH + CO2 + Propionyl-CoA  (cytosol)
   Genes: LHA_RS01255
   KEGG R00922

2. propanoyl-CoA:oxaloacetate C-propanoyltransferase (thioester-hydrolysing, 1-carboxyethyl-forming), EC 2.3.3.5, 4.1.3.31
   H2O + Oxaloacetate + Propionyl-CoA -> CoA + H+ + 2-Methylcitrate  (cytosol)
   Genes: LHA_RS07530
   KEGG R00931

3. 2-Hydroxybutane-1,2,3-tricarboxylate hydro-lyase, EC 4.2.1.79
   2-Methylcitrate <-> H2O + cis-2-Methylaconitate  (cytosol)
   Genes: LHA_RS07535
   KEGG R04424

4. propanoyl-CoA:phosphate propanoyltransferase, EC 2.3.1.-, 2.3.1.222, 2.3.1.8
   Phosphate + Propionyl-CoA <-> CoA + Propionyl phosphate  (cytosol)
   Genes: LHA_RS11850 and LHA_RS07475
   KEGG R00921

5. ATP:propanoate phosphotransferase, EC 2.7.2.1, 2.7.2.15
   ATP + Propionate <-> ADP + Propionyl phosphate  (cytosol)
   Genes: LHA_RS11845 and LHA_RS07470
   KEGG R01353

6. Propanoate:CoA ligase (ADP-forming), EC 6.2.1.13
   ATP + CoA + Propionate <-> ADP + Phosphate + Propionyl-CoA  (cytosol)
   Genes: LHA_RS01265
   KEGG R00920

7. (2S,3R)-3-hydroxybutane-1,2,3-tricarboxylate pyruvate-lyase (succinate-forming), EC 4.1.3.30
   Methylisocitrate <-> Pyruvate + Succinate  (cytosol)
   Genes: LHA_RS07525
   KEGG R00409

8. ATP:propanoate adenylyltransferase, EC 6.2.1.1, 6.2.1.17
   PPi + Propionyladenylate -> ATP + Propionate  (cytosol)
   Genes: LHA_RS01265
   KEGG R01354

9. Propionyladenylate:CoA propionyltransferase, EC 6.2.1.1, 6.2.1.17
   CoA + Propionyladenylate -> AMP + H+ + Propionyl-CoA  (cytosol)
   Genes: LHA_RS01265
   KEGG R00926